Biotin metabolism in Enterococcus sp. FDAARGOS_553
Subsystem of 2420313.3 (emmamglass/PATHGENN), a genome-scale metabolic model of Enterococcus sp. FDAARGOS_553. It holds 3 reactions and 3 genes.
The model file names no subsystems; reactions are grouped by the subsystem or pathway that their identifiers have in BiGG, VMH, KEGG or MetaCyc, so a group may be only a fragment of its pathway.
Identifiers like sgl:SG1466 are KEGG genes, often of other species, which seem to stand in for this genome's matching genes.

reaction | equation | compartment | EC | gene rule | PMID
7,8-Diaminononanoate:carbon-dioxide cyclo-ligase | 7-8-Diaminononanoate + ATP + CO2 → Dethiobiotin + ADP + Phosphate + 3 H+ | cytosol | 6.3.3.3 | sgl:SG1466 | -
Biotin:CoA ligase (AMP-forming) | BIOT + ATP → Biotinyl-5-AMP + PPi | cytosol | 6.2.1.11, 6.3.4.10, 6.3.4.11 | wci:WS105_0555 or ecas:ECBG_03006 | -
Biotinyl-5'-AMP:apo-[carboxylase] ligase (AMP-forming) | Apo-[carboxylase] + Biotinyl-5-AMP ⇌ AMP + 2 H+ + Holo-[carboxylase] | cytosol | 6.3.4.10, 6.3.4.11, 6.3.4.15 | wci:WS105_0555 or ecas:ECBG_03006 | -

Genes: sgl:SG1466, wci:WS105_0555, ecas:ECBG_03006